Gut microbiome atlas model msp_0078: Pentose and glucuronate interconversions
Organism: Prevotella sp. CAG:732 (metagenomic species pangenome msp_0078)
25 reactions.
The model file names no subsystems; reactions are grouped by the subsystem or pathway that their identifiers have in BiGG, VMH, KEGG or MetaCyc, so a group may be only a fragment of its pathway.

1. UDPglucose:NAD+ oxidoreductase, EC 1.1.1.22
   H2O + 2 NAD + UDP-glucose -> 2 NADH + 3 H+ + UDPglucuronate  (cytosol)

2. D-xylose:NADP+ 1-oxidoreductase, EC 1.1.1.179
   NADP + Xylose <-> NADPH + H+ + D-Xylonolactone  (cytosol)

3. D-Altronate hydro-lyase, EC 4.2.1.7
   D-Altronate -> H2O + 2-keto-3-deoxygluconate  (cytosol)

4. ATP:D-xylulose 5-phosphotransferase, EC 2.7.1.17
   ATP + D-Lyxulose -> ADP + D-Xylulose5-phosphate  (cytosol)

5. L-ribulose-5-phosphate 4-epimerase, EC 5.1.3.4
   L-ribulose-5-phosphate <-> D-Xylulose5-phosphate  (cytosol)

6. L-Arabitol:NAD+ 1-oxidoreductase, EC 1.1.1.21
   NADH + H+ + L-Arabinose -> NAD + L-Lyxitol  (cytosol)

7. L-Arabitol:NADP+ 1-oxidoreductase, EC 1.1.1.21
   NADPH + H+ + L-Arabinose -> NADP + L-Lyxitol  (cytosol)

8. L-Arabinose ketol-isomerase, EC 5.3.1.4
   L-Arabinose <-> L-Ribulose  (cytosol)

9. ATP:L-ribulose 5-phosphotransferase, EC 2.7.1.16
   ATP + L-Ribulose -> ADP + L-ribulose-5-phosphate  (cytosol)

10. D-Lyxose ketol-isomerase, EC 5.3.1.15
   D-Lyxulose <-> D-Lyxose  (cytosol)

11. ATP:L-rhamnulose 1-phosphotransferase, EC 2.7.1.5
   ATP + L-Lyxulose <-> ADP + L-Xylulose 1-phosphate  (cytosol)

12. L-Xylulose 1-phosphate lactaldehyde-lyase, EC 4.1.2.19
   L-Xylulose 1-phosphate -> Glycerone-phosphate + Glycolaldehyde  (cytosol)

13. D-Altronate:NAD+ 3-oxidoreductase, EC 1.1.1.58
   NAD + D-Altronate <-> NADH + H+ + D-Tagaturonate  (cytosol)

14. D-Galacturonate ketol-isomerase, EC 5.3.1.12
   D-Galacturonate <-> D-Tagaturonate  (cytosol)

15. 4-(4-Deoxy-alpha-D-gluc-4-enuronosyl)-D-galacturonate lyase, EC 4.2.2.6
   4-(4-Deoxy-alpha-D-gluc-4-enuronosyl)-D-galacturonate -> 2 5-Dehydro-4-deoxy-D-glucuronate  (cytosol)

16. 5-Dehydro-4-deoxy-D-glucuronate ketol-isomerase, EC 5.3.1.17
   5-Dehydro-4-deoxy-D-glucuronate <-> 2,5-Diketo-3-deoxy-D-gluconate  (cytosol)

17. 2-Dehydro-3-deoxy-D-gluconate:NAD+ 5-oxidoreductase, EC 1.1.1.125, 1.1.1.127
   NADH + H+ + 2,5-Diketo-3-deoxy-D-gluconate -> NAD + 2-keto-3-deoxygluconate  (cytosol)

18. D-arabinitol:NAD 4-oxidoreductase, EC 1.1.1.11
   NADH + H+ + D-Lyxulose -> NAD + D-Lyxitol  (cytosol)

19. D-arabinitol:NADP+ oxidoreductase, EC 1.1.1.287
   NADP + D-Lyxitol <-> NADPH + H+ + D-Ribulose  (cytosol)

20. ATP:D-ribulose 5-phosphotransferase, EC 2.7.1.16, 2.7.1.47
   ATP + D-Ribulose -> ADP + D-Ribulose5-phosphate  (cytosol)

21. D-mannonate hydro-lyase, EC 4.2.1.8
   D-Mannonate -> H2O + 2-keto-3-deoxygluconate  (cytosol)

22. D-arabinitol:NADP+ oxidoreductase, EC 1.1.1.287
   NADPH + H+ + D-Lyxulose -> NADP + D-Lyxitol  (cytosol)

23. rxn05122, EC 3.2.1.67
   H2O + Digalacturonate -> 2 D-Galacturonate  (cytosol)

24. beta-D-Glucuronoside glucuronosohydrolase, EC 3.2.1.31
   H2O + Glucuronide -> Alcohol + Glucuronate  (cytosol)

25. D-Glucuronate ketol-isomerase, EC 5.3.1.12
   Glucuronate <-> D-Fructuronate  (cytosol)